One subsystem of AGORA2 Enterococcus faecium E1162, a genome-scale metabolic model of Enterococcus faecium E1162, version 2.01: 15 reactions and 23 genes.

1. 6-phospho-beta-galactosidase, EC 3.2.1.85
   H2O + Lactose 6-phosphate <-> 6-Phospho-D-galactose + D-glucose  (cytosol)

2. 6-phospho-beta-galactosidase, EC 3.2.1.85
   H2O + Lactose 6-phosphate <-> 6-Phospho-D-galactose + beta D-glucose  (cytosol)
   Genes: (WP_002296863.1 or EFME1162_RS16980) or E6A31_RS00165 [WP_002288633.1]

3. galactose-6-phosphate isomerase, EC 5.3.1.26
   6-Phospho-D-galactose <-> D-Tagatose 6-phosphate  (cytosol)
   Genes: EFME1162_RS17470 or araA [WP_002287282.1]

4. 6-Phospho-beta-D-galactoside 6-phosphogalactohydrolase
   6-Phospho-beta-D-galactoside + H2O <-> 6-Phospho-D-galactose + H+ + alcohol  (cytosol)
   Genes: E6A31_RS00165 [WP_002288633.1]

5. 3-Ketolactose galactohydrolase
   3-Ketolactose + H2O <-> 3-Keto-beta-D-galactose + beta D-glucose  (cytosol)
   Genes: E6A31_RS07475 [WP_002289516.1]

6. Digalactosyl-diacylglycerol galactohydrolase
   Digalactosyl-diacylglycerol + H2O <-> D-Galactosyldiacylglycerol + D-Galactose  (cytosol)
   Genes: WP_002296814.1 or WP_002296810.1

7. Epimelibiose galactohydrolase
   Epimelibiose + H2O <-> D-Galactose + D-Mannose  (cytosol)
   Genes: WP_002296810.1 or WP_002296814.1

8. Galactokinase, EC 2.7.1.6
   ATP + D-Galactose -> ADP + D-galactopyranose 1-phosphate + H+  (cytosol)
   Genes: EFME1162_RS20055 or E6A31_RS02120 [WP_002286858.1]

9. Galactose-1-Phosphate Uridylyltransferase, EC 2.7.7.10, 2.7.7.64
   D-galactopyranose 1-phosphate + H+ + UTP <-> Diphosphate + UDP-D-galactose(2-)  (cytosol)
   Genes: WP_002288451.1 or EFME1162_RS10060

10. UDPglucose 4-Epimerase, EC 5.1.3.2
   UDPglucose <-> UDP-D-galactose(2-)  (cytosol)
   Genes: WP_002289187.1 or EFME1162_RS20210 or EFME1162_RS10055

11. UDPglucose-Hexose-1-Phosphate Uridylyltransferase, EC 2.7.7.12
   D-galactopyranose 1-phosphate + UDPglucose <-> D-Glucose 1-phosphate + UDP-D-galactose(2-)  (cytosol)

12. UTP-Glucose-1-Phosphate Uridylyltransferase, EC 2.7.7.9
   D-Glucose 1-phosphate + H+ + UTP <-> Diphosphate + UDPglucose  (cytosol)
   Genes: galU [WP_002287122.1] or EFME1162_RS10120 or EFME1162_RS17900 or galU [WP_002289574.1]

13. b-galactosidase, EC 3.2.1.23
   H2O + Lactose -> D-Galactose + D-glucose  (cytosol)
   Genes: EFME1162_RS12835 or E6A31_RS07475 [WP_002289516.1] or EFME1162_RS12830 or E6A31_RS07475 [WP_002289516.1]

14. 1,4-Lactone hydroxyacylhydrolase
   1,4-Lactone + H2O <-> 4-Hydroxyacid + H+  (cytosol)
   Genes: pth [WP_002287401.1]

15. Tagatose-bisphosphate aldolase, EC 4.1.2.40
   D-Tagatose 1,6-biphosphate <-> Dihydroxyacetone phosphate + Glyceraldehyde 3-phosphate  (cytosol)
   Genes: EFME1162_RS11905 or EFME1162_RS11890

Genes: WP_002296863.1, EFME1162_RS16980, E6A31_RS00165, WP_002296814.1, WP_002296810.1, EFME1162_RS17470, araA, EFME1162_RS20055, E6A31_RS02120, WP_002288451.1, EFME1162_RS10060, galU, EFME1162_RS10120, EFME1162_RS17900, E6A31_RS07475, EFME1162_RS12835, EFME1162_RS12830, pth, EFME1162_RS11905, EFME1162_RS11890, WP_002289187.1, EFME1162_RS20210, EFME1162_RS10055

Subsystem: Galactose metabolism